Organism: Pseudomonas aeruginosa
Category: Metabolite Pathway / Metabolic
Propagated by homology from SMP0001295

## Steps
1. Dihydroxyacetone phosphate + Hydrogen Ion + NADPH => NADP + Glycerol 3-phosphate; catalysed by glycerol-3-phosphate dehydrogenase (aerobic); EC 1.1.1.94
2. CDP-DG(18:1(9Z)/15:0cycw5) + Glycerol 3-phosphate => Cytidine monophosphate + Hydrogen Ion + PGP(18:1(9Z)/15:0cycw5); EC 2.7.8.5
3. Water + PGP(18:1(9Z)/15:0cycw5) => PG(18:1(9Z)/15:0cycw5) + Phosphate; catalysed by phosphatidylglycerophosphatase
4. PG(16:0/16:0) + PG(18:1(9Z)/15:0cycw5) => Glycerol + CL(16:0/16:0/18:1(9Z)/15:0cycw5); catalysed by cardiolipin synthase (clsA); EC 2.7.8.-
5. acyl-[acp] + Glycerol 3-phosphate => a holo-[acyl-carrier protein] + LPA(16:0/0:0); catalysed by Glycerol-3-phosphate acyltransferase (plsB); EC 2.3.1.15
6. LPA(16:0/0:0) + acyl-[acp] => a holo-[acyl-carrier protein] + PA(16:0/16:0); EC 2.3.1.51
7. Cytidine triphosphate + Hydrogen Ion + PA(16:0/16:0) => Pyrophosphate + CDP-DG(16:0/16:0)
8. L-Serine + CDP-DG(16:0/16:0) => Cytidine monophosphate + Hydrogen Ion + PS(16:0/16:0)
9. Hydrogen Ion + PS(16:0/16:0) => PE(16:0/16:0) + Carbon dioxide; catalysed by Phosphatidylserine decarboxylase proenzyme (psd)
10. PE(16:0/16:0) + PG(18:1(9Z)/15:0cycw5) => Ethanolamine + CL(16:0/16:0/18:1(9Z)/15:0cycw5)
11. Palmityl-CoA + LPA(16:0/0:0) => Coenzyme A + PA(16:0/16:0)
12. Palmityl-CoA + Glycerol 3-phosphate => Coenzyme A + LPA(16:0/0:0); catalysed by Glycerol-3-phosphate acyltransferase (plsB)

## Linked pathways
Glycolysis and Pyruvate Dehydrogenase (SMP0000807) via Dihydroxyacetone phosphate

## Proteins
Cardiolipin synthase A (clsA, B7V5T6); acyl-[acp]; Phosphatidylserine decarboxylase proenzyme (psd, A6VD70); Glycerol-3-phosphate acyltransferase (plsB, B7V2U0)

## Metabolites
CDP-DG(16:0/16:0); CDP-DG(18:1(9Z)/15:0cycw5); CL(16:0/16:0/18:1(9Z)/15:0cycw5); Carbon dioxide; Coenzyme A; Cytidine monophosphate; Cytidine triphosphate; Dihydroxyacetone phosphate; Ethanolamine; Glycerol; Glycerol 3-phosphate; Hydrogen Ion; L-Serine; LPA(16:0/0:0); NADP; NADPH; PA(16:0/16:0); PE(16:0/16:0); PG(16:0/16:0); PG(18:1(9Z)/15:0cycw5); PGP(18:1(9Z)/15:0cycw5); PS(16:0/16:0); Palmityl-CoA; Phosphate; Pyrophosphate; Water; a holo-[acyl-carrier protein]

## Description
Phospholipids are membrane components in P. aeruginosa. All phospholipids contain sn-glycerol-3-phosphate esterified with fatty acids at the sn-1 and sn-2 positions. The reaction starts from a glycerone phosphate (dihydroxyacetone phosphate) produced in glycolysis. The glycerone phosphate is transformed into an sn-glycerol 3-phosphate (glycerol 3 phosphate) by NADPH-driven glycerol-3-phosphate dehydrogenase. sn-Glycerol 3-phosphate is transformed to a 1-acyl-sn-glycerol 3-phosphate (lysophosphatidic acid). This can be achieved by an sn-glycerol-3-phosphate acyltransferase that interacts either with a long-chain acyl-CoA or with an acyl-[acp]. The 1-acyl-sn-glycerol 3-phosphate is transformed into a 1,2-diacyl-sn-glycerol 3-phosphate (phosphatidic acid) through a 1-acylglycerol-3-phosphate O-acyltransferase. This compound is then converted into a CPD-diacylglycerol through a CTP phosphatidate cytididyltransferase. CPD-diacylglycerol can be transformed either into an L-1-phosphatidylserine or an L-1-phosphatidylglycerol-phosphate through a phosphatidylserine synthase or a phosphatidylglycerophosphate synthase, respectively. The L-1-phosphatidylserine transforms into L-1-phosphatidylethanolamine through a phosphatidylserine decarboxylase. On the other hand, L-1-phosphatidylglycerol-phosphate gets transformed into an L-1-phosphatidyl-glycerol through a phosphatidylglycerophosphatase. These 2 products combine to produce a cardiolipin and an ethanolamine. The L-1 phosphatidyl-glycerol can also interact with cardiolipin synthase resulting in a glycerol and a cardiolipin.

## References
PMID 17038190, PMID 28767643, PMID 8654980, PMID 10984043, PMID 19047519

Pathway: Phospholipid Biosynthesis CL(16:0/16:0/18:1(9Z)/15:0cycw5) (SMP0121606, PW122914)